Cardiolipin Biosynthesis CL(11:0/i-18:0/22:0/25:0) (SMP0615425)

Organism: Rattus norvegicus
Category: Metabolite Pathway / Metabolic
Propagated by homology from SMP0188623

Description
Cardiolipin (CL) is an important component of the inner mitochondrial membrane where it constitutes about 20% of the total lipid composition. It is essential for the optimal function of numerous enzymes that are involved in mitochondrial energy metabolism (Wikipedia). Cardiolipin biosynthesis occurs mainly in the mitochondria, but there also exists an alternative synthesis route for CDP-diacylglycerol that takes place in the endoplasmic reticulum. This second route may supplement this pathway. All membrane-localized enzymes are coloured dark green in the image. First, dihydroxyacetone phosphate (or glycerone phosphate) from glycolysis is used by the cytosolic enzyme glycerol-3-phosphate dehydrogenase [NAD(+)] to synthesize sn-glycerol 3-phosphate. Second, the mitochondrial outer membrane enzyme glycerol-3-phosphate acyltransferase esterifies an acyl-group to the sn-1 position of sn-glycerol 3-phosphate to form 1-acyl-sn-glycerol 3-phosphate (lysophosphatidic acid or LPA). Third, the enzyme 1-acyl-sn-glycerol-3-phosphate acyltransferase converts LPA into phosphatidic acid (PA or 1,2-diacyl-sn-glycerol 3-phosphate) by esterifying an acyl-group to the sn-2 position of the glycerol backbone. PA is then transferred to the inner mitochondrial membrane to continue cardiolipin synthesis. Fourth, magnesium-dependent phosphatidate cytidylyltransferase catalyzes the conversion of PA into CDP-diacylglycerol. Fifth, CDP-diacylglycerol--glycerol-3-phosphate 3-phosphatidyltransferase synthesizes phosphatidylglycerophosphate (PGP). Sixth, phosphatidylglycerophosphatase and protein-tyrosine phosphatase dephosphorylates PGP to form phosphatidylglycerol (PG). Last, cardiolipin synthase catalyzes the synthesis of cardiolipin by transferring a phosphatidyl group from a second CDP-diacylglycerol to PG. It requires a divalent metal cation cofactor.

References
PMID 15057822, PMID 22673903, PMID 15489334, PMID 15632090